One subsystem of iIS312_Amastigote (SBRG/bigg_models_data), a genome-scale metabolic model of an organism or community that the file does not name: 5 reactions and 6 genes.

reaction | equation | compartment | EC | gene rule | PMID
phosphomannomutase | D Mannose 1 phosphate <=> D Mannose 6 phosphate | cytosol | 5.4.2.8 | TCDM_06540 | -
mannose-6-phosphate isomerase | D Mannose 6 phosphate <=> D-Fructose 6-phosphate | cytosol | 5.3.1.8 | TCDM_05062 | -
6-phosphofructo-2-kinase | ATP C10H12N5O13P3 + D-Fructose 6-phosphate => ADP C10H12N5O10P2 + D Fructose 2 6 bisphosphate + H+ | cytosol | 2.7.1.105 | TCDM_00348 or TCDM_01740 | -
Fructose-2,6-bisphosphate 2-phosphatase | D Fructose 2 6 bisphosphate + H2O => D-Fructose 6-phosphate + Phosphate | cytosol | 3.1.3.46 | TCDM_01231 | -
mannose-1-phosphate guanylyltransferase | GTP + H+ + D Mannose 1 phosphate => GDP D mannose + Diphosphate | cytosol | - | TCDM_10698 | -

Genes: TCDM_05062, TCDM_06540, TCDM_10698, TCDM_00348, TCDM_01740, TCDM_01231

Subsystem: *Fructose and mannose metabolism